KBase model GCF_000022065.1: genome-scale metabolic model of Ruminiclostridium cellulolyticum H10

The model has 924 reactions, 893 metabolites and 584 genes. Metabolites by compartment: cytosol 816, extracellular space 77.
The model file names no subsystems; reactions are grouped by the subsystem or pathway that their identifiers have in BiGG, VMH, KEGG or MetaCyc, so a group may be only a fragment of its pathway.

Subsystems (reactions, genes):
- Reactions with no subsystem: 216, 177
- Exchange and demand reactions: 80, 0
- Transport: 47, 24
- Glycerophospholipid metabolism: 47, 9
- Purine metabolism: 41, 25
- Pyrimidine metabolism: 39, 32
- Porphyrin and chlorophyll metabolism: 33, 20
- Transport, Inner Membrane: 25, 20
- Fatty acid biosynthesis: 20, 24
- Phenylalanine, tyrosine and tryptophan biosynthesis: 18, 23
- Cysteine and methionine metabolism: 16, 16
- Arginine and proline metabolism: 15, 13
- Folate biosynthesis: 13, 8
- Alanine, aspartate and glutamate metabolism: 13, 15
- Glycolysis / Gluconeogenesis: 13, 18
- Ubiquinone and other terpenoid-quinone biosynthesis: 13, 5
- Terpenoid backbone biosynthesis: 12, 10
- Nicotinate and nicotinamide metabolism: 12, 10
- Pantothenate and CoA biosynthesis: 11, 11
- Pentose and glucuronate interconversions: 11, 13
- Glycine, serine and threonine metabolism: 11, 13
- Pentose phosphate pathway: 11, 13
- Histidine metabolism: 10, 11
- Amino sugar and nucleotide sugar metabolism: 10, 14
- Riboflavin metabolism: 9, 5
- Galactose metabolism: 9, 12
- One carbon pool by folate: 8, 5
- Valine, leucine and isoleucine biosynthesis: 8, 9
- Glyoxylate and dicarboxylate metabolism: 8, 8
- Fructose and mannose metabolism: 7, 8
- Thiamine metabolism: 7, 5
- Inorganic Ion Transport and Metabolism: 7, 9
- Citrate cycle (TCA cycle): 6, 5
- Starch and sucrose metabolism: 6, 7
- Lysine biosynthesis: 6, 3
- Peptidoglycan biosynthesis: 5, 3
- Cofactor and Prosthetic Group Biosynthesis: 5, 5
- Propanoate metabolism: 5, 6
- Vitamin B6 metabolism: 4, 5
- Streptomycin biosynthesis: 4, 5
- Pyruvate metabolism: 4, 7
- Glutathione metabolism: 3, 6
- Lysine degradation: 3, 2
- Oxidative Phosphorylation: 3, 4
- Valine, leucine and isoleucine degradation: 3, 1
- Butanoate metabolism: 3, 7
- D-Glutamine and D-glutamate metabolism: 3, 3
- Glycerolipid metabolism: 3, 7
- Methane metabolism: 2, 3
- Taurine and hypotaurine metabolism: 2, 2
- Inositol phosphate metabolism: 2, 1
- Phenylalanine metabolism: 2, 3
- Carbon fixation in photosynthetic organisms: 2, 2
- superpathway of chorismate metabolism: 2, 1
- adenosylcobalamin biosynthesis II (aerobic): 2, 1
- D-Alanine metabolism: 2, 1
- Transport, extracellular: 2, 1
- Nitrogen metabolism: 2, 1
- beta-Alanine metabolism: 2, 2
- long-chain fatty acid activation: 2, 5
- Alternate Carbon Metabolism: 1, 6
- (aminomethyl)phosphonate degradation: 1, 2
- Cysteine Metabolism: 1, 1
- Transport, Vacuolar: 1, 0
- Purine and Pyrimidine Biosynthesis: 1, 2
- poly(ribitol phosphate) wall teichoic acid biosynthesis I (B. subtilis): 1, 1
- Teichoic acid biosynthesis: 1, 3
- superpathway of phospholipid biosynthesis I (bacteria): 1, 2
- Naphthalene degradation: 1, 1
- superoxide radicals degradation: 1, 1
- rubber biosynthesis: 1, 1
- ATP biosynthesis: 1, 5
- Biotin metabolism: 1, 1
- acetoin degradation: 1, 1
- ophiobolin F biosynthesis: 1, 3
- Quinone Biosynthesis: 1, 3
- Central Metabolism: 1, 4
- Channel-type facilitator: 1, 3
- Carbohydrates and related molecules: 1, 1
- Biosynthesis of siderophore group nonribosomal peptides: 1, 1
- Nucleotide Metabolism: 1, 1
- Aminobenzoate degradation: 1, 1
- superpathway of histidine, purine, and pyrimidine biosynthesis: 1, 2
- Transport, Outer Membrane Porin: 1, 1
- sedoheptulose bisphosphate bypass: 1, 2
- Fatty acid activation: 1, 5
- L-leucine degradation I: 1, 0
- Citric Acid Cycle: 1, 0
- L-isoleucine degradation I: 1, 0
- enterobacterial common antigen biosynthesis: 1, 0
- Valine, leucine, and isoleucine metabolism: 1, 0
- Fatty Acid Degradation: 1, 0
- Fatty Acid Metabolism: 1, 0
- L-lysine biosynthesis I: 1, 0

Biomass reaction GramPositiveBiomass auto biomass: 41.2914 ATP + 0.00793966 NAD + 0.00793966 NADP + 0.00793966 CoA + 0.00793966 FAD + 0.00793966 Pyridoxal phosphate + 0.00793966 S-Adenosyl-L-methionine + 0.261005 L-Glutamate + 0.00793966 Heme + 0.00793966 Mn2+ + 0.409331 Glycine + 0.00793966 Zn2+ + 0.267561 L-Alanine + 0.0424026 GTP + 0.323695 L-Lysine + 0.148326 L-Aspartate + 0.00793966 GSH + 0.00793966 Sulfate + 0.193398 L-Arginine + 0.0261242 CTP + 0.261005 L-Glutamine + 0.216753 L-Serine + 0.00793966 TPP + 0.00793966 Cu2+ + 0.113498 L-Methionine + 0.0282247 UTP + 0.00793966 Ca2+ + 0.0544956 L-Tryptophan + 0.176189 L-Phenylalanine + 41.257 H+ + 0.11104 L-Tyrosine + 0.056954 L-Cysteine + 0.00793966 Tetrahydrofolate + 0.00793966 Cl- + 0.34746 L-Leucine + 0.0168249 dATP + 0.00793966 Putrescine + 0.0819482 L-Histidine + 0.161028 L-Proline + 0.148326 L-Asparagine + 0.00793966 Co2+ + 0.307716 L-Valine + 0.186842 L-Threonine + 0.00793966 Calomide + 0.00793966 10-Formyltetrahydrofolate + 0.00793966 K+ + 0.00793966 Riboflavin + 0.010052 dGTP + 0.00793966 Mg + 0.00793966 Spermidine + 0.270429 L-Isoleucine + 0.00793966 5-Methyltetrahydrofolate + 0.010052 dCTP + 0.0168249 TTP + 0.00793966 Siroheme + 0.00180606 Bactoprenyl diphosphate + 0.00793966 Fe2+ + 0.00793966 fe3 + 0.00180606 tcam + 0.00793966 ACP + 0.00793966 2-Demethylmenaquinone 8 + 0.00793966 Menaquinone 8 + 0.00858713 phosphatidylethanolamine dioctadecanoyl + 0.00858713 Phosphatidylglycerol dioctadecanoyl + 0.00793966 Ubiquinone-8 + 0.00180606 Peptidoglycan polymer (n subunits) + 0.00180606 glycerol teichoic acid (n=45), linked, unsubstituted + 0.00180606 glycerol teichoic acid (n=45), linked, D-ala substituted + 0.00180606 glycerol teichoic acid (n=45), linked, glucose substituted + 0.00858713 Diisoheptadecanoylphosphatidylethanolamine + 0.00858713 Dianteisoheptadecanoylphosphatidylethanolamine + 0.00858713 Diisoheptadecanoylphosphatidylglycerol + 0.00858713 Dianteisoheptadecanoylphosphatidylglycerol + 0.00180606 Stearoyllipoteichoic acid (n=24), linked, unsubstituted + 0.00180606 Isoheptadecanoyllipoteichoic acid (n=24), linked, unsubstituted + 0.00180606 Anteisoheptadecanoyllipoteichoic acid (n=24), linked, unsubstituted + 0.00180606 Stearoyllipoteichoic acid (n=24), linked, glucose substituted + 0.00180606 Isoheptadecanoyllipoteichoic acid (n=24), linked, glucose substituted + 0.00180606 Anteisoheptadecanoyllipoteichoic acid (n=24), linked, glucose substituted + 0.00180606 Stearoyllipoteichoic acid (n=24), linked, N-acetyl-D-glucosamine + 0.00180606 Isoheptadecanoyllipoteichoic acid (n=24), linked, N-acetyl-D-glucosamine + 0.00180606 Anteisoheptadecanoyllipoteichoic acid (n=24), linked, N-acetyl-D-glucosamine + 0.00180606 Stearoyllipoteichoic acid (n=24), linked, D-alanine substituted + 0.00180606 Isoheptadecanoyllipoteichoic acid (n=24), linked, D-alanine substituted + 0.00180606 Anteisoheptadecanoyllipoteichoic acid (n=24), linked, D-alanine substituted + 0.00858713 Stearoylcardiolipin (B. subtilis) + 0.00858713 Isoheptadecanoylcardiolipin (B. subtilis) + 0.00858713 Anteisoheptadecanoylcardiolipin (B. subtilis) + Protein biosynthesis + DNA replication + RNA transcription => 45.354 H2O + 41.257 ADP + 41.2491 Phosphate + 0.1849 PPi + 0.00793966 Dimethylbenzimidazole + 0.00793966 Cobinamide + Biomass + 0.00793966 apo-ACP + 0.00722423 Peptidoglycan polymer (n-1 subunits)